# Degradation of aromatic compounds - Bacillus velezensis YAU B9601-Y2
KEGG pathway bya01220
Organism: Bacillus velezensis YAU B9601-Y2 (Prokaryotes > Bacteria > Bacilli > Bacillus)
Derived from the reference map by orthology, which does not show that the pathway is active here.
Class: Pathway map

Reactions
* Catechol => 2-Hydroxymuconate semialdehyde. Catechol + Oxygen <=> 2-Hydroxymuconate semialdehyde (R00816, EC 1.13.11.2). Catalysed by catechol 2,3-dioxygenase: yfiE (BANAU_0761).
* 2-Hydroxymuconate <=> gamma-Oxalocrotonate (R03966, EC 5.3.2.6). Catalysed by 4-oxalocrotonate tautomerase: ywhB (BANAU_3650).
* 4-Methylcatechol => 2-Hydroxy-5-methyl-cis,cis-muconic semialdehyde. 4-Methylcatechol + Oxygen <=> 2-Hydroxy-5-methyl-cis,cis-muconic semialdehyde (R05295, EC 1.13.11.2). Catalysed by catechol 2,3-dioxygenase: yfiE.
* 2-Hydroxy-5-methyl-cis,cis-muconate <=> 2-Oxo-5-methyl-cis-muconate (R05389, EC 5.3.2.6). Catalysed by 4-oxalocrotonate tautomerase: ywhB.
* 2,3-Dihydroxytoluene => 2-Hydroxy-6-keto-2,4-heptadienoate. 2,3-Dihydroxytoluene + Oxygen <=> 2-Hydroxy-6-keto-2,4-heptadienoate (R04089, EC 1.13.11.2). Catalysed by catechol 2,3-dioxygenase: yfiE.
* Phenol => 4-Hydroxybenzoate. 4-Hydroxybenzoate <=> Phenol + CO2 (R01238, EC 4.1.1.61). Catalysed by vanillate/4-hydroxybenzoate decarboxylase subunit C: yclC (BANAU_0318); flavin prenyltransferase: yclB (BANAU_0317); vanillate/4-hydroxybenzoate decarboxylase subunit D: yclD1 (BANAU_0319).
* 4-Hydroxyphenylacetate => 3,4-Dihydroxyphenylacetate. 4-Hydroxyphenylacetate + Oxygen + NADH + H+ <=> 3,4-Dihydroxyphenylacetate + NAD+ + H2O (R02698, EC 1.14.14.9). Catalysed by 4-hydroxyphenylacetate 3-monooxygenase: yoaI (BANAU_0209).
* 3-Vinylcatechol => 2-Hydroxy-6-oxoocta-2,4,7-trienoate. 3-Vinylcatechol + Oxygen <=> 2-Hydroxy-6-oxoocta-2,4,7-trienoate (R05404, EC 1.13.11.2). Catalysed by catechol 2,3-dioxygenase: yfiE.
* 1-Hydroxymethylnaphthalene => 1-Naphthaldehyde. 1-Hydroxymethylnaphthalene + NAD+ <=> 1-Naphthaldehyde + NADH + H+ (R06917, EC 1.1.1.1). Catalysed by S-(hydroxymethyl)glutathione dehydrogenase / alcohol dehydrogenase: adhB1 (BANAU_0298), adhB3 (BANAU_0505); alcohol dehydrogenase, propanol-preferring: adh2 (BANAU_1865).
* (2-Naphthyl)methanol => 2-Naphthaldehyde. (2-Naphthyl)methanol + NAD+ <=> 2-Naphthaldehyde + NADH + H+ (R06927, EC 1.1.1.1). Catalysed by S-(hydroxymethyl)glutathione dehydrogenase / alcohol dehydrogenase: adhB1, adhB3; alcohol dehydrogenase, propanol-preferring: adh2.
